One subsystem of KBase model GCF_001693675.1, a genome-scale metabolic model of Streptomyces clavuligerus: 3 reactions and 5 genes.
The model file names no subsystems; reactions are grouped by the subsystem or pathway that their identifiers have in BiGG, VMH, KEGG or MetaCyc, so a group may be only a fragment of its pathway.

- L-Alanine + H+ + Pimeloyl-CoA -> CoA + CO2 + 8-Amino-7-oxononanoate in the cytosol. 6-Carboxyhexanoyl-CoA:L-alanine C-carboxyhexanoyltransferase (decarboxylating) (EC 2.3.1.47), encoded by BB341_RS25245.
- S-Adenosyl-L-methionine + 8-Amino-7-oxononanoate <-> 7-8-Diaminononanoate + S-Adenosyl-4-methylthio-2-oxobutanoate in the cytosol. S-Adenosyl-L-methionine:8-amino-7-oxononanoate aminotransferase (EC 2.6.1.62), encoded by BB341_RS29480 and BB341_RS28185 and BB341_RS25235.
- ATP + CO2 + 7-8-Diaminononanoate -> ADP + Phosphate + 3 H+ + Dethiobiotin in the cytosol. 7,8-Diaminononanoate:carbon-dioxide cyclo-ligase (EC 6.3.3.3), encoded by BB341_RS25230.

Genes: BB341_RS29480, BB341_RS28185, BB341_RS25235, BB341_RS25230, BB341_RS25245

Subsystem: Biotin metabolism